Aminobenzoate degradation in Escherichia coli DEC8D
Subsystem of AGORA2 Escherichia coli DEC8D, a genome-scale metabolic model of Escherichia coli DEC8D, version 2.01. It holds 6 reactions and 7 genes.

- 4-hydroxybenzoate + H+ <=> CO2 + Phenol in the cytosol. 4 hydroxybenzoate carboxy lyase phenol forming, encoded by ECDEC8D_RS01080. MetaNetX MNXR7063.
- 4-nitrophenyl phosphate(2-) + H2O => H+ + phosphate + 4-Hydroxynitrobenzene, p-Nitrophenol in the cytosol. 4-Nitrophenyl phosphate phosphohydrolase (EC 3.1.3.1, 3.1.3.2, 3.1.3.41), encoded by (WP_001427954.1 or ECDEC8D_RS22500) or WP_000985541.1. MetaNetX MNXR6332.
- anthranilate + ATP <=> N-Adenylylanthranilate + Diphosphate in the cytosol. ATP:anthranilate N-adenylyltransferase, encoded by ECDEC8D_RS23780.
- 4-Aminobenzoate + 2 H+ + NADPH + O2 => 4-Aminophenol + CO2 + H2O + NADP+ in the cytosol. 4-aminobenzoate,NADPH:oxygen oxidoreductase (1-hydroxylating, decarboxylating), encoded by ECDEC8D_RS24885.
- 4-Aminobenzoate + 2 H+ + NADH + O2 => 4-Aminophenol + CO2 + H2O + NAD+ in the cytosol. 4-aminobenzoate,NADH:oxygen oxidoreductase (1-hydroxylating, decarboxylating), encoded by ECDEC8D_RS24885.
- Benzamide + H2O => benzoate + Ammonium in the cytosol. Acylamide aminohydrolase (EC 3.5.1.4), encoded by ECDEC8D_RS23445. MetaNetX MNXR93869.